One subsystem of . (ModelSEED/MicrobiomeNotebooks), a genome-scale metabolic model of Granulicatella adiacens ATCC 49175: 9 reactions and 4 genes.
The model file names no subsystems; reactions are grouped by the subsystem or pathway that their identifiers have in BiGG, VMH, KEGG or MetaCyc, so a group may be only a fragment of its pathway.

1. sn-Glycero-3-phosphocholine glycerophosphohydrolase, EC 3.1.4.2, 3.1.4.46
   H2O + Glycerophosphocholine → H+ + Glycerol-3-phosphate + Choline  (cytosol)
   Genes: DELAEA_04195 or DELAEA_04380 or DELAEA_08945

2. sn-Glycerol-3-phosphate:NADP+ 2-oxidoreductase, EC 1.1.1.94
   NADP + Glycerol-3-phosphate ⇌ NADPH + H+ + Glycerone-phosphate  (cytosol)
   Genes: DELAEA_02540

3. sn-Glycerol-3-phosphate:NAD+ 2-oxidoreductase, EC 1.1.1.8, 1.1.1.94
   NAD + Glycerol-3-phosphate ⇌ NADH + H+ + Glycerone-phosphate  (cytosol)
   Genes: DELAEA_02540

4. Geranylgeranyl diphosphate:sn-glyceryl phosphate geranylgeranyltransferase, EC 2.5.1.41
   Glycerol-3-phosphate + Geranylgeranyl diphosphate → sn-3-O-(Geranylgeranyl)glycerol 1-phosphate + PPi  (cytosol)

5. Geranylgeranyl diphosphate:sn-3-O-(geranylgeranyl)glycerol 1-phosphate geranylgeranyltransferase, EC 2.5.1.42
   Geranylgeranyl diphosphate + sn-3-O-(Geranylgeranyl)glycerol 1-phosphate → 2,3-Bis-O-(geranylgeranyl)glycerol 1-phosphate + PPi + H+  (cytosol)

6. CTP:2,3-bis-O-(geranylgeranyl)-sn-glycerol-1-phosphatecytidylyltransferase, EC 2.7.7.67
   CTP + 2,3-Bis-O-(geranylgeranyl)glycerol 1-phosphate → PPi + CDP-2,3-bis-O-(geranylgeranyl)-sn-glycerol  (cytosol)

7. CDP-2,3-bis-O-(geranylgeranyl)-sn-glycerol:L-serine 2,3-bis-O-(geranylgeranyl)-sn-glycerol phosphotransferase, EC 2.7.8.38
   CDP-2,3-bis-O-(geranylgeranyl)-sn-glycerol + L-Serine → CMP + H+ + (2S,8S,12E,16E,20E)-2-azaniumyl-13,17,21,25-tetramethyl-5-oxido-8-{[(2E,6E,10E)-3,7,11,15-tetramethylhexadeca-2,6,10,14-tetraen-1-yl]oxy}-4,6,10-trioxa-5-phosphahexacosa-12,16,20,24-tetraen-1-oate 5-oxide  (cytosol)

8. 2,3-bis-(O-phytany)l-sn-glycerol 1-phosphate:NAD+ oxidoreductase, EC 1.3.1.101
   8 NADH + 8 H+ + 2,3-Bis-O-(geranylgeranyl)glycerol 1-phosphate → 8 NAD + (2S)-2,3-bis{[(3R,7R,11R)-3,7,11,15-tetramethylhexadecyl]oxy}propyl phosphate  (cytosol)

9. sn-Glycero-3-phosphoethanolamine glycerophosphohydrolase, EC 3.1.4.2, 3.1.4.46
   H2O + Glycerophosphoethanolamine → H+ + Glycerol-3-phosphate + Aminoethanol  (cytosol)
   Genes: DELAEA_04195 or DELAEA_04380 or DELAEA_08945

Subsystem: Glycerophospholipid metabolism